SRR9274671.asm1 (Gibbons-Lab/2021_microbiome_course_data): Fatty acid activation
Organism: an organism or community that the file does not name
7 reactions and 6 genes.
The model file names no subsystems; reactions are grouped by the subsystem or pathway that their identifiers have in BiGG, VMH, KEGG or MetaCyc, so a group may be only a fragment of its pathway.

1. Fatty acid  CoA ligase  hexadecanoate, EC 6.2.1.3
   ATP + CoA + Hexadecanoate (n-C16:0) → AMP + Palmitoyl-CoA (n-C16:0CoA) + Diphosphate  (cytosol)
   Genes: k141_15_97 or k141_28_42 or k141_32_176 or k141_40_101 or k141_58_77

2. Fatty acid  CoA ligase  hexadecenoate
   ATP + CoA + Hexadecenoate (n-C16:1) → AMP + Hexadecenoyl-CoA (n-C16:1CoA) + Diphosphate  (cytosol)
   Genes: k141_15_97 or k141_28_42 or k141_32_176 or k141_40_101 or k141_58_77

3. Fatty acid  CoA ligase  octadecanoate, EC 6.2.1.3
   ATP + CoA + Octadecanoate (n-C18:0) → AMP + Diphosphate + Stearoyl-CoA (n-C18:0CoA)  (cytosol)
   Genes: k141_15_97 or k141_28_42 or k141_32_176 or k141_40_101 or k141_58_77

4. Fatty acid  CoA ligase  octadecenoate
   ATP + CoA + Octadecenoate (n-C18:1) → AMP + Octadecenoyl-CoA (n-C18:1CoA) + Diphosphate  (cytosol)
   Genes: k141_15_97 or k141_28_42 or k141_32_176 or k141_40_101 or k141_49_40 or k141_58_77

5. Fatty-acid--CoA ligase
   ATP + CoA + Vaccenic acid → AMP + Diphosphate + Vaccenyl coenzyme A  (cytosol)
   Genes: k141_15_97 or k141_40_101

6. Linoleic acid:CoA ligase (AMP-forming), EC 6.2.1.3
   ATP + CoA + Linoleic acid (all cis C18:2) n-6 → AMP + Linoleic coenzyme A + Diphosphate  (cytosol)
   Genes: k141_15_97 or k141_28_42 or k141_32_176 or k141_40_101 or k141_58_77

7. Fatty-acid--CoA ligase (octanoate), EC 6.2.1.3
   ATP + CoA + Octanoate (n-C8:0) → AMP + Octanoyl-CoA (n-C8:0CoA) + Diphosphate  (cytosol)
   Genes: k141_15_97 or k141_28_42 or k141_32_176 or k141_40_101 or k141_58_77

Genes: k141_15_97, k141_28_42, k141_32_176, k141_40_101, k141_58_77, k141_49_40